One subsystem of 1196159.3 (emmamglass/PATHGENN), a genome-scale metabolic model of Listeria monocytogenes serotype 4b str. 81-0558: 3 reactions and 6 genes.
The model file names no subsystems; reactions are grouped by the subsystem or pathway that their identifiers have in BiGG, VMH, KEGG or MetaCyc, so a group may be only a fragment of its pathway.
Gene identifiers with a prefix, such as pam:PANA_1376, appear to be sequence matches in KEGG and can belong to other species.

1. alkanesulfonate, reduced-FMN:oxygen oxidoreductase, EC 1.14.14.5
   Alkanesulfonate + O2 + FMNH2 <-> Sulfite + H2O + FMN + RCHO  (cytosol)
   Genes: pam:PANA_1376 or lmf:LMOf2365_2321 or bbt:BBta_4737

2. thiosulfate:cyanide sulfurtranserase, EC 2.8.1.1
   HCN + H2S2O3 <-> Thiocyanate + H+ + Sulfite  (cytosol)
   Genes: ksd:KS2013_81

3. 3'-Phospho-5'-Adenylyl Sulfate 3'-Phosphohydrolase, EC 3.1.3.7
   H2O + 3-phosphoadenylylsulfate -> Phosphate + APS  (cytosol)
   Genes: lmf:LMOf2365_1597 or mrb:Mrub_0480

Subsystem: Sulfur metabolism